AGORA2 Stenotrophomonas maltophilia EPM1: Nucleotide interconversion
Organism: Stenotrophomonas maltophilia EPM1
54 reactions and 57 genes.

- AMP + ATP <-> 2 ADP in the cytosol. Adenylate Kinase (EC 2.7.4.3), encoded by EPM1_RS03785 or K7574_RS17055 [WP_005410920.1] or WP_004154581.1. Rhea 12976; KEGG R00127; MetaNetX MNXR95450.
- AMP + triphosphate(5-) <-> ADP + Diphosphate in the cytosol. adenylate kinase (Inorganic triphosphate) (EC 2.7.4.3), encoded by WP_004154581.1 or K7574_RS17055 [WP_005410920.1] or EPM1_RS03785. MetaNetX MNXR480.
- ATP -> 3,5-cyclic AMP(1-) + Diphosphate in the cytosol. Adenylate Cyclase (EC 4.6.1.1), encoded by (EPM1_RS19480 or WP_005409840.1 or WP_005411851.1 or EPM1_RS19900) or (EPM1_RS19900 or WP_005411851.1 or WP_005409840.1 or EPM1_RS19480). Rhea 15392; KEGG R00089; MetaNetX MNXR95444.
- ADPribose + H2O -> AMP + 2 H+ + alpha-D-Ribose 5-phosphate in the cytosol. ADPribose Diphosphatase (EC 3.6.1.13), encoded by WP_005411941.1 or EPM1_RS17095 or EPM1_RS19365 or WP_032966561.1. MetaNetX MNXR95480.
- L-aspartate + GTP + IMP -> N6-(1,2-Dicarboxyethyl)-AMP + GDP + 2 H+ + phosphate in the cytosol. Adenylosuccinate Synthase (EC 6.3.4.4), encoded by EPM1_RS05370. Rhea 15756; KEGG R01135; MetaNetX MNXR95495.
- AMP + H2O -> Adenine + alpha-D-Ribose 5-phosphate in the cytosol. AMP nucleosidase (EC 3.2.2.4), encoded by EPM1_RS03440 or K7574_RS17415 [WP_005414446.1]. MetaNetX MNXR68363.
- P(1),P(4)-bis(5-adenosyl) tetraphosphate(4-) + H2O -> 2 ADP + 2 H+ in the cytosol. Ap4A hydrolase (EC 3.6.1.41), encoded by EPM1_RS17240. MetaNetX MNXR734.
- H2O + adenosine 3,5-bismonophosphate(4-) -> AMP + phosphate in the cytosol. 3, 5-Bisphosphate Nucleotidase (EC 3.1.3.7, 3.1.3.97), encoded by EPM1_RS04810. Rhea 10043; KEGG R00188; MetaNetX MNXR96321.
- ATP + CMP <-> ADP + CDP in the cytosol. Cytidylate Kinase (CMP) (EC 2.7.4.14, 2.7.4.25), encoded by cmk [WP_005409284.1] or EPM1_RS11990. Rhea 11603; KEGG R00512; MetaNetX MNXR97047.
- ATP + CDP <-> ADP + CTP in the cytosol. Nucleoside-Diphosphate Kinase (ATP:CDP) (EC 2.7.4.6), encoded by EPM1_RS11600 or ndk [WP_005409295.1]. Rhea 25240; KEGG R00570; MetaNetX MNXR101936.
- CTP + H2O + H+ -> Ammonium + UTP in the cytosol. dCTP deaminase (EC 3.5.4.13), encoded by dcd [WP_005410499.1] or EPM1_RS05840. MetaNetX MNXR82167.
- ATP + Ammonium + UTP -> ADP + CTP + 2 H+ + phosphate in the cytosol. CTP Synthase (NH3) (EC 6.3.4.2), encoded by EPM1_RS12885 or (WP_005414009.1 or EPM1_RS06525). Rhea 16600; KEGG R00571; MetaNetX MNXR96944.
- ATP + UDP <-> ADP + UTP in the cytosol. Nucleoside-Diphosphate Kinase (ATP:UDP) (EC 2.7.4.6), encoded by EPM1_RS11600 or ndk [WP_005409295.1]. Rhea 25101; KEGG R00156; MetaNetX MNXR101935.
- CDP + Reduced thioredoxin -> dCDP + H2O + Oxidized thioredoxin in the cytosol. Ribonucleoside-Diphosphate Reductase (CDP) (EC 1.17.4.1), encoded by (EPM1_RS19415 or EPM1_RS08385) or (EPM1_RS08380 or EPM1_RS19420). KEGG R02024; MetaNetX MNXR104064.
- ATP + dCMP <-> ADP + dCDP in the cytosol. Cytidylate Kinase (dCMP) (EC 2.7.4.13, 2.7.4.14, 2.7.4.25), encoded by cmk [WP_005409284.1] or EPM1_RS11990. Rhea 25097; KEGG R01665; MetaNetX MNXR97053.
- ATP + dCDP <-> ADP + dCTP in the cytosol. Nucleoside-Diphosphate Kinase (ATP:dCDP) (EC 2.7.4.6), encoded by EPM1_RS11600 or ndk [WP_005409295.1]. Rhea 27681; KEGG R02326; MetaNetX MNXR101939.
- dCTP + H2O + H+ -> dUTP + Ammonium in the cytosol. dCTP deaminase (EC 3.5.4.13), encoded by EPM1_RS05840 or dcd [WP_005410499.1]. Rhea 22683; KEGG R02325; MetaNetX MNXR97201.
- ATP + dUDP <-> ADP + dUTP in the cytosol. Nucleoside-Diphosphate Kinase (ATP:dUDP) (EC 2.7.4.6), encoded by EPM1_RS11600 or ndk [WP_005409295.1]. Rhea 28585; KEGG R02331; MetaNetX MNXR101938.
- ATP + dGMP <-> ADP + dGDP in the cytosol. Deoxyguanylate Kinase (dGMP:ATP) (EC 2.7.4.12, 2.7.4.13, 2.7.4.8), encoded by (gmk [WP_005414359.1] or EPM1_RS03975) or WP_005412228.1 or (gmk [WP_005414359.1] or EPM1_RS03975). Rhea 12700; KEGG R02090; MetaNetX MNXR97320.
- ATP + dGDP <-> ADP + dGTP in the cytosol. Nucleoside-Diphosphate Kinase (ATP:dGDP) (EC 2.7.4.6), encoded by EPM1_RS11600 or ndk [WP_005409295.1]. Rhea 27693; KEGG R01857; MetaNetX MNXR96118.
- ATP + Deoxyuridine -> ADP + dUMP + H+ in the cytosol. Deoxyuridine Kinase (ATP:Deoxyuridine) (EC 2.7.1.145, 2.7.1.21), encoded by WP_005411814.1 or EPM1_RS20160. Rhea 28209; KEGG R02099; MetaNetX MNXR97817.
- dUMP + 5,10-Methylenetetrahydrofolate -> 7,8-Dihydrofolate + dTMP in the cytosol. Thymidylate Synthase (EC 2.1.1.45), encoded by WP_005412293.1 or EPM1_RS17255. KEGG R02101; MetaNetX MNXR104889.
- ATP + dTMP -> ADP + dTDP in the cytosol. DTMP Kinase (EC 2.7.4.12, 2.7.4.13, 2.7.4.9), encoded by (WP_005412907.1 or EPM1_RS15965 or EPM1_RS12985) or WP_005412228.1 or WP_005412450.1. Rhea 13520; KEGG R02094; MetaNetX MNXR97804.
- ATP + dTDP <-> ADP + dTTP in the cytosol. Nucleoside-Diphosphate Kinase (ATP:dTDP) (EC 2.7.4.6), encoded by EPM1_RS11600 or ndk [WP_005409295.1]. Rhea 27685; KEGG R02093; MetaNetX MNXR101937.
- ATP + dUMP <-> ADP + dUDP in the cytosol. ATP:dUMP Phosphotransferase (EC 3.2.1.18), encoded by (gmk [WP_005414359.1] or EPM1_RS03975) or WP_005412450.1. MetaNetX MNXR70065.
- ATP + GMP <-> ADP + GDP in the cytosol. Guanylate Kinase (GMP:ATP) (EC 2.7.4.8), encoded by (gmk [WP_005414359.1] or EPM1_RS03975) or (EPM1_RS03975 or gmk [WP_005414359.1]). Rhea 20783; KEGG R00332; MetaNetX MNXR100144.
- H2O + IMP + NAD+ -> H+ + NADH + Xanthosine 5-phosphate in the cytosol. IMP Dehydrogenase (EC 1.1.1.205), encoded by EPM1_RS11665 or WP_005409308.1. Rhea 11711; KEGG R01130; MetaNetX MNXR100830.
- H2O + Xanthosine 5-phosphate -> phosphate + xanthosine in the cytosol. 5-Nucleotidase (XMP) (EC 3.1.3.5), encoded by EPM1_RS07160 or K7574_RS13235 [WP_005410242.1]. Rhea 28533; KEGG R02719; MetaNetX MNXR102029.
- phosphate + xanthosine <-> alpha-D-Ribose 1-phosphate + Xanthine in the cytosol. Purine-Nucleoside Phosphorylase (Xanthosine) (EC 2.4.2.-, 2.4.2.1), encoded by EPM1_RS19370. Rhea 27641; KEGG R02297; MetaNetX MNXR103349.
- H2O + xanthosine -> D-ribose + Xanthine in the cytosol. Xanthosine hydrolase (EC 3.2.2.8), encoded by K7574_RS16810 [WP_005410872.1] or EPM1_RS04000 or EPM1_RS15075. MetaNetX MNXR70077.
- Guanosine + H2O + H+ <-> Ammonium + xanthosine in the cytosol. Guanosine Aminohydrolase (EC 3.5.4.15), encoded by EPM1_RS11290. KEGG R02145; MetaNetX MNXR105466.
- H2O + Inosine -> Hypoxanthine + D-ribose in the cytosol. Inosine hydrolase (EC 3.2.2.8), encoded by EPM1_RS15075 or EPM1_RS04000 or K7574_RS16810 [WP_005410872.1]. MetaNetX MNXR69281.
- H2O + Hypoxanthine + NAD+ -> H+ + NADH + Xanthine in the cytosol. hypoxanthine dehydrogenase (EC 1.17.1.4), encoded by EPM1_RS09805. Rhea 24673; KEGG R01768; MetaNetX MNXR100747.
- ATP + GDP <-> ADP + GTP in the cytosol. Nucleoside-Diphosphate Kinase (ATP:GDP) (EC 2.7.4.6), encoded by EPM1_RS11600 or ndk [WP_005409295.1]. Rhea 27689; KEGG R00330; MetaNetX MNXR96119.
- ATP + dIDP <-> ADP + dITP(4-) in the cytosol. Nucleoside-Diphosphate Kinase (ATP:DIDP) (EC 2.7.4.6), encoded by ndk [WP_005409295.1]. Rhea 30942; KEGG R03530; MetaNetX MNXR101934.
- ATP + Nucleoside phosphate <-> ADP + Nucleoside diphosphate in the cytosol. ATP:nucleoside-phosphate phosphotransferase, encoded by gmk [WP_005414359.1] or EPM1_RS03975.
- dAMP(2-) + H2O -> 2-deoxyadenosine + phosphate in the cytosol. 5-Nucleotidase (dAMP) (EC 3.1.3.5, 3.1.3.89), encoded by EPM1_RS07160 or K7574_RS13235 [WP_005410242.1]. Rhea 29374; KEGG R02088; MetaNetX MNXR102036.
- AMP + H2O -> Adenosine + phosphate in the cytosol. 5-Nucleotidase (AMP) (EC 3.1.3.5), encoded by K7574_RS13235 [WP_005410242.1] or EPM1_RS07160. Rhea 29378; KEGG R00183; MetaNetX MNXR102037.
- Adenosine + ATP -> ADP + AMP + H+ in the cytosol. Adenosine Kinase (EC 2.7.1.20, 2.7.1.74), encoded by WP_005414310.1 or EPM1_RS04340. Rhea 20827; KEGG R00185; MetaNetX MNXR95456.
- dGMP + H2O -> Deoxyguanosine + phosphate in the cytosol. 5-Nucleotidase (dGMP) (EC 3.1.3.5, 3.1.3.89), encoded by EPM1_RS07160 or K7574_RS13235 [WP_005410242.1]. Rhea 29382; KEGG R01968; MetaNetX MNXR102038.
- GMP + H2O -> Guanosine + phosphate in the cytosol. 5-Nucleotidase (GMP) (EC 3.1.3.5), encoded by K7574_RS13235 [WP_005410242.1] or EPM1_RS07160. Rhea 27717; KEGG R01227; MetaNetX MNXR100381.
- Guanosine + H2O -> Guanine + D-ribose in the cytosol. Guanosine ribohydrolase (EC 3.2.2.1), encoded by EPM1_RS15075 or EPM1_RS04000 or K7574_RS16810 [WP_005410872.1]. MetaNetX MNXR69180.
- H2O + Guanosine 3,5-bis(diphosphate) -> GDP + Diphosphate in the cytosol. guanosine-3,5-bis(diphosphate) 3-diphosphatase (EC 3.1.7.2), encoded by WP_005413842.1 or EPM1_RS03985 or EPM1_RS07595. MetaNetX MNXR69771.
- ATP + Pseudouridine <-> ADP + H+ + Pseudouridine 5-phosphate in the cytosol. ATP:pseudouridine 5-phosphotransferase, encoded by WP_005413282.1 or EPM1_RS10525.
- ADP + Reduced thioredoxin -> dADP + H2O + Oxidized thioredoxin in the cytosol. Ribonucleoside-Diphosphate Reductase (ADP) (EC 1.17.4.1), encoded by (EPM1_RS19415 or EPM1_RS08385) or (EPM1_RS19420 or EPM1_RS08380). KEGG R02017; MetaNetX MNXR104060.
- dATP + GMP <-> dADP + GDP in the cytosol. guanylate kinase (GMPdATP) (EC 2.7.4.8), encoded by gmk [WP_005414359.1] or EPM1_RS03975. MetaNetX MNXR69139.
- ATP + dADP <-> ADP + dATP in the cytosol. Nucleoside-Diphosphate Kinase (ATP:dADP) (EC 2.7.4.6), encoded by EPM1_RS11600 or ndk [WP_005409295.1]. Rhea 27677; KEGG R01137; MetaNetX MNXR101940.
- ATP + dAMP(2-) <-> ADP + dADP in the cytosol. ATP:AMP Phosphotransferase Ec:2.7.4.11, encoded by WP_004154581.1 or K7574_RS17055 [WP_005410920.1] or EPM1_RS03785. MetaNetX MNXR68634.
- GDP + Reduced thioredoxin -> dGDP + H2O + Oxidized thioredoxin in the cytosol. Ribonucleoside-Diphosphate Reductase (GDP) (EC 1.17.4.1), encoded by (EPM1_RS08385 or EPM1_RS19415) or (EPM1_RS19420 or EPM1_RS08380). KEGG R02019; MetaNetX MNXR104062.
- Reduced thioredoxin + UDP -> dUDP + H2O + Oxidized thioredoxin in the cytosol. Ribonucleoside-Diphosphate Reductase (UDP) (EC 1.17.4.1), encoded by (EPM1_RS08385 or EPM1_RS19415) or (EPM1_RS08380 or EPM1_RS19420). KEGG R02018; MetaNetX MNXR104066.
- ATP + Thymidine -> ADP + dTMP + H+ in the cytosol. Thymidine Kinase (ATP:Thymidine) (EC 2.7.1.145, 2.7.1.21), encoded by EPM1_RS20160 or WP_005411814.1. KEGG R01567; MetaNetX MNXR104885.
- ATP + UMP <-> ADP + UDP in the cytosol. UMP Kinase (EC 2.7.4.14, 2.7.4.22, 2.7.4.4), encoded by (WP_004154581.1 or K7574_RS17055 [WP_005410920.1] or EPM1_RS03785) or (EPM1_RS03975 or gmk [WP_005414359.1]). KEGG R00158; MetaNetX MNXR105118.
- Cytidine + ITP(3-) -> CMP + H+ + IDP(3-) in the cytosol. ITPcytidine 5-phosphotransferase (EC 2.7.4.14), encoded by cmk [WP_005409284.1] or EPM1_RS11990. MetaNetX MNXR73711.
- ATP + IDP(3-) <-> ADP + ITP(3-) in the cytosol. Nucleoside-Diphosphate Kinase (ATP:IDP) (EC 2.7.4.6), encoded by EPM1_RS11600 or ndk [WP_005409295.1]. Rhea 30350; KEGG R00722; MetaNetX MNXR101941.